BbovisT2Bo (maureencarey/paradigm): Anaplerotic Reactions
Organism: an organism or community that the file does not name
3 reactions and 3 genes.
The model file names no subsystems; reactions are grouped by the subsystem or pathway that their identifiers have in BiGG, VMH, KEGG or MetaCyc, so a group may be only a fragment of its pathway.

reaction | equation | compartment | EC | gene rule | PMID
Inorganic diphosphatase | H2O + Diphosphate → H+ + 2 Phosphate | cytosol | 3.6.1.1 | BBOV_III010840-t26_1-p1 | -
Phosphoenolpyruvate carboxykinase | ATP + Oxaloacetate → ADP + CO2 + Phosphoenolpyruvate | cytosol | 4.1.1.49 | BBOV_I003550-t26_1-p1 | -
Phosphoenolpyruvate carboxylase | CO2 + H2O + Phosphoenolpyruvate → H+ + Oxaloacetate + Phosphate | cytosol | 4.1.1.31 | BBOV_II002090-t26_1-p1 | -